Cardiolipin Biosynthesis CL(13:0/i-18:0/20:0/24:0) (SMP0625739)

Organism: Rattus norvegicus
Category: Metabolite Pathway / Metabolic
Propagated by homology from SMP0198446

Description:
Cardiolipin (CL) is an important component of the inner mitochondrial membrane where it constitutes about 20% of the total lipid composition. It is essential for the optimal function of numerous enzymes that are involved in mitochondrial energy metabolism (Wikipedia). Cardiolipin biosynthesis occurs mainly in the mitochondria, but there also exists an alternative synthesis route for CDP-diacylglycerol that takes place in the endoplasmic reticulum. This second route may supplement this pathway. All membrane-localized enzymes are coloured dark green in the image. First, dihydroxyacetone phosphate (or glycerone phosphate) from glycolysis is used by the cytosolic enzyme glycerol-3-phosphate dehydrogenase [NAD(+)] to synthesize sn-glycerol 3-phosphate. Second, the mitochondrial outer membrane enzyme glycerol-3-phosphate acyltransferase esterifies an acyl-group to the sn-1 position of sn-glycerol 3-phosphate to form 1-acyl-sn-glycerol 3-phosphate (lysophosphatidic acid or LPA). Third, the enzyme 1-acyl-sn-glycerol-3-phosphate acyltransferase converts LPA into phosphatidic acid (PA or 1,2-diacyl-sn-glycerol 3-phosphate) by esterifying an acyl-group to the sn-2 position of the glycerol backbone. PA is then transferred to the inner mitochondrial membrane to continue cardiolipin synthesis. Fourth, magnesium-dependent phosphatidate cytidylyltransferase catalyzes the conversion of PA into CDP-diacylglycerol. Fifth, CDP-diacylglycerol--glycerol-3-phosphate 3-phosphatidyltransferase synthesizes phosphatidylglycerophosphate (PGP). Sixth, phosphatidylglycerophosphatase and protein-tyrosine phosphatase dephosphorylates PGP to form phosphatidylglycerol (PG). Last, cardiolipin synthase catalyzes the synthesis of cardiolipin by transferring a phosphatidyl group from a second CDP-diacylglycerol to PG. It requires a divalent metal cation cofactor.

References:
PMID 15057822, PMID 22673903, PMID 15489334, PMID 15632090